# Biosynthesis of amino acids - Methylococcus capsulatus
KEGG pathway mca01230
Organism: Methylococcus capsulatus (Prokaryotes > Bacteria > other Gammaproteobacteria > Methylococcus)
The steps and any description are KEGG's general ones. This genome's genes are matched to them by orthology.
Class: Pathway map

This map presents a modular architecture of the biosynthesis pathways of twenty amino acids, which may be viewed as consisting of the core part and its extensions. The core part is the KEGG module for conversion of three-carbon compounds from glyceraldehyde-3P to pyruvate, together with the pathways around serine and glycine. This KEGG module is the most conserved one in the KEGG MODULE database and is found in almost all the completely sequenced genomes. The extensions are the pathways containing the reaction modules RM001, RM033, RM032, and RM002 for biosynthesis of branched-chain amino acids (left) and basic amino acids (bottom), and the pathways for biosynthesis of histidine and aromatic amino acids (top right). It is interesting to note that the so-called essential amino acids that cannot be synthesized in human and other organisms generally appear in these extensions. Furthermore, the bottom extension of basic amino acids appears to be most divergent containing multiple pathways for lysine biosynthesis and multiple gene sets for arginine biosynthesis.

## Valine/isoleucine biosynthesis, pyruvate => valine / 2-oxobutanoate => isoleucine (module M00019, complete in this genome)
1) Pyruvate => (S)-2-Acetolactate. (S)-2-Acetolactate + CO2 <=> 2 Pyruvate (R00226, EC 2.2.1.6). Catalysed by acetolactate synthase I/II/III large subunit: ilvK (MCA1837), ilvB (MCA2270); acetolactate synthase I/III small subunit: ilvN (MCA2271).
2) (S)-2-Acetolactate <=> 3-Hydroxy-3-methyl-2-oxobutanoic acid (R05071, EC 1.1.1.86). Catalysed by ketol-acid reductoisomerase: ilvC (MCA2272).
3) 3-Hydroxy-3-methyl-2-oxobutanoic acid => (R)-2,3-Dihydroxy-3-methylbutanoate. (R)-2,3-Dihydroxy-3-methylbutanoate + NADP+ <=> 3-Hydroxy-3-methyl-2-oxobutanoic acid + NADPH + H+ (R04440, EC 1.1.1.86). Catalysed by ketol-acid reductoisomerase: ilvC.
- Alternative to steps 2-3: (S)-2-Acetolactate => (R)-2,3-Dihydroxy-3-methylbutanoate. (R)-2,3-Dihydroxy-3-methylbutanoate + NADP+ <=> (S)-2-Acetolactate + NADPH + H+ (R04439, EC 1.1.1.86). Catalysed by ketol-acid reductoisomerase: ilvC.
4) (R)-2,3-Dihydroxy-3-methylbutanoate => 3-Methyl-2-oxobutanoic acid. (R)-2,3-Dihydroxy-3-methylbutanoate <=> 3-Methyl-2-oxobutanoic acid + H2O (R04441, EC 4.2.1.9). Catalysed by dihydroxy-acid dehydratase: ilvD (MCA2082).
5) 3-Methyl-2-oxobutanoic acid <=> L-Valine. L-Valine + 2-Oxoglutarate <=> 3-Methyl-2-oxobutanoic acid + L-Glutamate (R01214, EC 2.6.1.42). Catalysed by branched-chain amino acid aminotransferase: ilvE (MCA2344).
6) New starting compound: 2-Oxobutanoate => (S)-2-Aceto-2-hydroxybutanoate. Pyruvate + 2-Oxobutanoate <=> (S)-2-Aceto-2-hydroxybutanoate + CO2 (R08648, EC 2.2.1.6). Catalysed by acetolactate synthase I/II/III large subunit: ilvK, ilvB; acetolactate synthase I/III small subunit: ilvN.
7) (S)-2-Aceto-2-hydroxybutanoate <=> (R)-3-Hydroxy-3-methyl-2-oxopentanoate (R05069, EC 1.1.1.86). Catalysed by ketol-acid reductoisomerase: ilvC.
8) (R)-3-Hydroxy-3-methyl-2-oxopentanoate => (R)-2,3-Dihydroxy-3-methylpentanoate. (R)-2,3-Dihydroxy-3-methylpentanoate + NADP+ <=> (R)-3-Hydroxy-3-methyl-2-oxopentanoate + NADPH + H+ (R05068, EC 1.1.1.86). Catalysed by ketol-acid reductoisomerase: ilvC.
9) (R)-2,3-Dihydroxy-3-methylpentanoate => (S)-3-Methyl-2-oxopentanoic acid. (R)-2,3-Dihydroxy-3-methylpentanoate <=> (S)-3-Methyl-2-oxopentanoic acid + H2O (R05070, EC 4.2.1.9). Catalysed by dihydroxy-acid dehydratase: ilvD.
10) (S)-3-Methyl-2-oxopentanoic acid <=> L-Isoleucine. L-Isoleucine + 2-Oxoglutarate <=> (S)-3-Methyl-2-oxopentanoic acid + L-Glutamate (R02199, EC 2.6.1.42). Catalysed by branched-chain amino acid aminotransferase: ilvE.

## Lysine biosynthesis, succinyl-DAP pathway, aspartate => lysine (module M00016, complete in this genome)
1) L-Aspartate => 4-Phospho-L-aspartate. ATP + L-Aspartate <=> ADP + 4-Phospho-L-aspartate (R00480, EC 2.7.2.4). Catalysed by aspartate kinase: MCA0390.
2) 4-Phospho-L-aspartate => L-Aspartate 4-semialdehyde. L-Aspartate 4-semialdehyde + Orthophosphate + NADP+ <=> 4-Phospho-L-aspartate + NADPH + H+ (R02291, EC 1.2.1.11). Catalysed by aspartate-semialdehyde dehydrogenase: asd (MCA2062).
3) L-Aspartate 4-semialdehyde => (2S,4S)-4-Hydroxy-2,3,4,5-tetrahydrodipicolinate. L-Aspartate 4-semialdehyde + Pyruvate <=> (2S,4S)-4-Hydroxy-2,3,4,5-tetrahydrodipicolinate + H2O (R10147, EC 4.3.3.7). Catalysed by 4-hydroxy-tetrahydrodipicolinate synthase: dapA (MCA0671).
4) (2S,4S)-4-Hydroxy-2,3,4,5-tetrahydrodipicolinate => 2,3,4,5-Tetrahydrodipicolinate. 2,3,4,5-Tetrahydrodipicolinate + NAD+ + H2O <=> (2S,4S)-4-Hydroxy-2,3,4,5-tetrahydrodipicolinate + NADH + H+ (R04198, EC 1.17.1.8). Catalysed by 4-hydroxy-tetrahydrodipicolinate reductase: dapB (MCA1854). Alternatively: 2,3,4,5-Tetrahydrodipicolinate + NADP+ + H2O <=> (2S,4S)-4-Hydroxy-2,3,4,5-tetrahydrodipicolinate + NADPH + H+ (R04199, EC 1.17.1.8). Catalysed by 4-hydroxy-tetrahydrodipicolinate reductase: dapB.
5) 2,3,4,5-Tetrahydrodipicolinate => N-Succinyl-2-L-amino-6-oxoheptanedioate. Succinyl-CoA + 2,3,4,5-Tetrahydrodipicolinate + H2O <=> CoA + N-Succinyl-2-L-amino-6-oxoheptanedioate (R04365, EC 2.3.1.117). Catalysed by 2,3,4,5-tetrahydropyridine-2,6-dicarboxylate N-succinyltransferase: dapD (MCA1490).
6) N-Succinyl-2-L-amino-6-oxoheptanedioate => N-Succinyl-LL-2,6-diaminoheptanedioate. N-Succinyl-LL-2,6-diaminoheptanedioate + 2-Oxoglutarate <=> N-Succinyl-2-L-amino-6-oxoheptanedioate + L-Glutamate (R04475, EC 2.6.1.17). Catalysed by acetylornithine/N-succinyldiaminopimelate aminotransferase: argD (MCA2079); N-succinyldiaminopimelate aminotransferase: MCA1491.
7) N-Succinyl-LL-2,6-diaminoheptanedioate => LL-2,6-Diaminoheptanedioate. N-Succinyl-LL-2,6-diaminoheptanedioate + H2O <=> Succinate + LL-2,6-Diaminoheptanedioate (R02734, EC 3.5.1.18). Catalysed by succinyl-diaminopimelate desuccinylase: dapE (MCA1553).
8) LL-2,6-Diaminoheptanedioate <=> meso-2,6-Diaminoheptanedioate (R02735, EC 5.1.1.7). Catalysed by diaminopimelate epimerase: dapF (MCA0859).
9) meso-2,6-Diaminoheptanedioate => L-Lysine. meso-2,6-Diaminoheptanedioate <=> L-Lysine + CO2 (R00451, EC 4.1.1.20). Catalysed by diaminopimelate decarboxylase: lysA (MCA0858).

## Shikimate pathway, phosphoenolpyruvate + erythrose-4P => chorismate (module M00022, complete in this genome)
1) Phosphoenolpyruvate + D-Erythrose 4-phosphate => 2-Dehydro-3-deoxy-D-arabino-heptonate 7-phosphate. Phosphoenolpyruvate + D-Erythrose 4-phosphate + H2O <=> 2-Dehydro-3-deoxy-D-arabino-heptonate 7-phosphate + Orthophosphate (R01826, EC 2.5.1.54). Catalysed by 3-deoxy-7-phosphoheptulonate synthase: MCA1076.
2) 2-Dehydro-3-deoxy-D-arabino-heptonate 7-phosphate => 3-Dehydroquinate. 2-Dehydro-3-deoxy-D-arabino-heptonate 7-phosphate <=> 3-Dehydroquinate + Orthophosphate (R03083, EC 4.2.3.4). Catalysed by 3-dehydroquinate synthase: aroB (MCA0331).
3) 3-Dehydroquinate => 3-Dehydroshikimate. 3-Dehydroquinate <=> 3-Dehydroshikimate + H2O (R03084, EC 4.2.1.10). Catalysed by 3-dehydroquinate dehydratase II: aroQ (MCA1044).
4) 3-Dehydroshikimate => Shikimate. Shikimate + NADP+ <=> 3-Dehydroshikimate + NADPH + H+ (R02413, EC 1.1.1.25). Catalysed by shikimate dehydrogenase: aroE (MCA2794).
5) Shikimate => Shikimate 3-phosphate. ATP + Shikimate <=> ADP + Shikimate 3-phosphate (R02412, EC 2.7.1.71). Catalysed by shikimate kinase: aroK (MCA0330).
6) Shikimate 3-phosphate => 5-O-(1-Carboxyvinyl)-3-phosphoshikimate. Phosphoenolpyruvate + Shikimate 3-phosphate <=> Orthophosphate + 5-O-(1-Carboxyvinyl)-3-phosphoshikimate (R03460, EC 2.5.1.19). Catalysed by 3-phosphoshikimate 1-carboxyvinyltransferase: aroA (MCA1415).
7) 5-O-(1-Carboxyvinyl)-3-phosphoshikimate => Chorismate. 5-O-(1-Carboxyvinyl)-3-phosphoshikimate <=> Chorismate + Orthophosphate (R01714, EC 4.2.3.5). Catalysed by chorismate synthase: aroC (MCA0702).

## Histidine biosynthesis, PRPP => histidine (module M00026, complete in this genome)
1) 5-Phospho-alpha-D-ribose 1-diphosphate => 1-(5-Phospho-D-ribosyl)-ATP. 1-(5-Phospho-D-ribosyl)-ATP + Diphosphate <=> ATP + 5-Phospho-alpha-D-ribose 1-diphosphate (R01071, EC 2.4.2.17). Catalysed by ATP phosphoribosyltransferase: hisG (MCA1964); ATP phosphoribosyltransferase regulatory subunit: MCA1979.
2) 1-(5-Phospho-D-ribosyl)-ATP => Phosphoribosyl-AMP. 1-(5-Phospho-D-ribosyl)-ATP + H2O <=> Phosphoribosyl-AMP + Diphosphate (R04035, EC 3.6.1.31). Catalysed by phosphoribosyl-ATP pyrophosphohydrolase: hisE (MCA2800).
3) Phosphoribosyl-AMP => 5-(5-Phospho-D-ribosylaminoformimino)-1-(5-phosphoribosyl)-imidazole-4-carboxamide. Phosphoribosyl-AMP + H2O <=> 5-(5-Phospho-D-ribosylaminoformimino)-1-(5-phosphoribosyl)-imidazole-4-carboxamide (R04037, EC 3.5.4.19). Catalysed by phosphoribosyl-AMP cyclohydrolase: hisI (MCA2801).
4) 5-(5-Phospho-D-ribosylaminoformimino)-1-(5-phosphoribosyl)-imidazole-4-carboxamide <=> N-(5'-Phospho-D-1'-ribulosylformimino)-5-amino-1-(5''-phospho-D-ribosyl)-4-imidazolecarboxamide (R04640, EC 5.3.1.16). Catalysed by phosphoribosylformimino-5-aminoimidazole carboxamide ribotide isomerase: hisA (MCA2803), MCA2867.
5) N-(5'-Phospho-D-1'-ribulosylformimino)-5-amino-1-(5''-phospho-D-ribosyl)-4-imidazolecarboxamide => D-erythro-1-(Imidazol-4-yl)glycerol 3-phosphate. N-(5'-Phospho-D-1'-ribulosylformimino)-5-amino-1-(5''-phospho-D-ribosyl)-4-imidazolecarboxamide + L-Glutamine <=> D-erythro-1-(Imidazol-4-yl)glycerol 3-phosphate + 1-(5'-Phosphoribosyl)-5-amino-4-imidazolecarboxamide + L-Glutamate (R04558, EC 4.3.2.10). Catalysed by imidazole glycerol-phosphate synthase subunit HisF: hisF (MCA2802); imidazole glycerol-phosphate synthase subunit HisH: hisH (MCA2804).
6) D-erythro-1-(Imidazol-4-yl)glycerol 3-phosphate => 3-(Imidazol-4-yl)-2-oxopropyl phosphate. D-erythro-1-(Imidazol-4-yl)glycerol 3-phosphate <=> 3-(Imidazol-4-yl)-2-oxopropyl phosphate + H2O (R03457, EC 4.2.1.19). Catalysed by imidazoleglycerol-phosphate dehydratase: hisB (MCA2805).
7) 3-(Imidazol-4-yl)-2-oxopropyl phosphate => L-Histidinol phosphate. L-Histidinol phosphate + 2-Oxoglutarate <=> 3-(Imidazol-4-yl)-2-oxopropyl phosphate + L-Glutamate (R03243, EC 2.6.1.9). Catalysed by histidinol-phosphate aminotransferase: hisC-1 (MCA1113), hisC-2 (MCA1417).
8) L-Histidinol phosphate => L-Histidinol. Reaction R03013. No gene is listed for this step.
9) L-Histidinol => L-Histidinal. L-Histidinol + NAD+ <=> L-Histidinal + NADH + H+ (R03012, EC 1.1.1.23). Catalysed by histidinol dehydrogenase: hisD (MCA1963).
10) L-Histidinal => L-Histidine. L-Histidinal + H2O + NAD+ <=> L-Histidine + NADH + H+ (R01163, EC 1.1.1.23). Catalysed by histidinol dehydrogenase: hisD.

## Tryptophan biosynthesis, chorismate => tryptophan (module M00023, complete in this genome)
1) Chorismate => Anthranilate. Chorismate + Ammonia <=> Anthranilate + Pyruvate + H2O (R00985, EC 4.1.3.27). Catalysed by anthranilate synthase component I: trpE (MCA2584); anthranilate synthase component II: trpG (MCA2585). Alternatively: Chorismate + L-Glutamine <=> Anthranilate + Pyruvate + L-Glutamate (R00986, EC 4.1.3.27). Catalysed by anthranilate synthase component I: trpE; anthranilate synthase component II: trpG.
2) Anthranilate => N-(5-Phospho-D-ribosyl)anthranilate. N-(5-Phospho-D-ribosyl)anthranilate + Diphosphate <=> Anthranilate + 5-Phospho-alpha-D-ribose 1-diphosphate (R01073, EC 2.4.2.18). Catalysed by anthranilate phosphoribosyltransferase: trpD (MCA2586).
3) N-(5-Phospho-D-ribosyl)anthranilate <=> 1-(2-Carboxyphenylamino)-1-deoxy-D-ribulose 5-phosphate (R03509, EC 5.3.1.24). Catalysed by phosphoribosylanthranilate isomerase: trpF (MCA2496).
4) 1-(2-Carboxyphenylamino)-1-deoxy-D-ribulose 5-phosphate => Indoleglycerol phosphate. 1-(2-Carboxyphenylamino)-1-deoxy-D-ribulose 5-phosphate <=> Indoleglycerol phosphate + CO2 + H2O (R03508, EC 4.1.1.48). Catalysed by indole-3-glycerol phosphate synthase: MCA2587.
5) Indoleglycerol phosphate => L-Tryptophan. L-Serine + Indoleglycerol phosphate <=> L-Tryptophan + D-Glyceraldehyde 3-phosphate + H2O (R02722, EC 4.2.1.20). Catalysed by tryptophan synthase alpha chain: trpA (MCA2494); tryptophan synthase beta chain: trpB (MCA2495).

## Ornithine biosynthesis, glutamate => ornithine (module M00028, complete in this genome)
1) L-Glutamate => N-Acetyl-L-glutamate. Acetyl-CoA + L-Glutamate <=> CoA + N-Acetyl-L-glutamate (R00259, EC 2.3.1.1). Catalysed by glutamate N-acetyltransferase / amino-acid N-acetyltransferase: argJ (MCA1679); amino-acid N-acetyltransferase: argA (MCA2084).
2) N-Acetyl-L-glutamate => N-Acetyl-L-glutamate 5-phosphate. ATP + N-Acetyl-L-glutamate <=> ADP + N-Acetyl-L-glutamate 5-phosphate (R02649, EC 2.7.2.8). Catalysed by acetylglutamate kinase: argB (MCA2781).
3) N-Acetyl-L-glutamate 5-phosphate => N-Acetyl-L-glutamate 5-semialdehyde. N-Acetyl-L-glutamate 5-semialdehyde + Orthophosphate + NADP+ <=> N-Acetyl-L-glutamate 5-phosphate + NADPH + H+ (R03443, EC 1.2.1.38). Catalysed by N-acetyl-gamma-glutamyl-phosphate reductase: argC (MCA0700).
4) N-Acetyl-L-glutamate 5-semialdehyde => N-Acetylornithine. N-Acetylornithine + 2-Oxoglutarate <=> N-Acetyl-L-glutamate 5-semialdehyde + L-Glutamate (R02283, EC 2.6.1.11). Catalysed by acetylornithine/N-succinyldiaminopimelate aminotransferase: argD.
5) N-Acetylornithine => L-Ornithine. N-Acetylornithine + H2O <=> Acetate + L-Ornithine (R00669, EC 3.5.1.16). Catalysed by acetylornithine deacetylase: argE (MCA2083). Alternatively: N-Acetylornithine + L-Glutamate <=> L-Ornithine + N-Acetyl-L-glutamate (R02282, EC 2.3.1.35). Catalysed by glutamate N-acetyltransferase / amino-acid N-acetyltransferase: argJ.

## Glycolysis, core module involving three-carbon compounds (module M00002, complete in this genome)
1) Glycerone phosphate <=> D-Glyceraldehyde 3-phosphate. D-Glyceraldehyde 3-phosphate <=> Glycerone phosphate (R01015, EC 5.3.1.1). Catalysed by triosephosphate isomerase (TIM): tpiA (MCA0674).
2) D-Glyceraldehyde 3-phosphate <=> 3-Phospho-D-glyceroyl phosphate. D-Glyceraldehyde 3-phosphate + Orthophosphate + NAD+ <=> 3-Phospho-D-glyceroyl phosphate + NADH + H+ (R01061, EC 1.2.1.12). Catalysed by glyceraldehyde 3-phosphate dehydrogenase (phosphorylating): gap (MCA2598).
3) 3-Phospho-D-glyceroyl phosphate <=> 3-Phospho-D-glycerate. ATP + 3-Phospho-D-glycerate <=> ADP + 3-Phospho-D-glyceroyl phosphate (R01512, EC 2.7.2.3). Catalysed by phosphoglycerate kinase: pgk (MCA2021).
4) 3-Phospho-D-glycerate <=> 2-Phospho-D-glycerate. 2-Phospho-D-glycerate <=> 3-Phospho-D-glycerate (R01518, EC 5.4.2.12). Catalysed by 2,3-bisphosphoglycerate-independent phosphoglycerate mutase: gpmA (MCA0753).
5) 2-Phospho-D-glycerate <=> Phosphoenolpyruvate. 2-Phospho-D-glycerate <=> Phosphoenolpyruvate + H2O (R00658, EC 4.2.1.11). Catalysed by enolase 1/2/3: eno-1 (MCA1933), eno-2 (MCA2515).
6) Phosphoenolpyruvate => Pyruvate. ATP + Pyruvate <=> ADP + Phosphoenolpyruvate (R00200, EC 2.7.1.40). Catalysed by pyruvate kinase: pyk (MCA2597).

## Pentose phosphate pathway, non-oxidative phase, fructose-6P => ribose-5P (module M00007, complete in this genome)
1) D-Fructose 6-phosphate + D-Glyceraldehyde 3-phosphate <=> D-Erythrose 4-phosphate + D-Xylulose 5-phosphate (R01067, EC 2.2.1.1). Catalysed by transketolase: tkt-1 (MCA3040), tkt-2 (MCA3046).
2) D-Erythrose 4-phosphate + D-Fructose 6-phosphate <=> Sedoheptulose 7-phosphate + D-Glyceraldehyde 3-phosphate. Sedoheptulose 7-phosphate + D-Glyceraldehyde 3-phosphate <=> D-Erythrose 4-phosphate + D-Fructose 6-phosphate (R08575, EC 2.2.1.2). Catalysed by transaldolase: tal (MCA3045).
3) Sedoheptulose 7-phosphate + D-Glyceraldehyde 3-phosphate <=> D-Ribose 5-phosphate + D-Xylulose 5-phosphate (R01641, EC 2.2.1.1). Catalysed by transketolase: tkt-1, tkt-2.
4) D-Xylulose 5-phosphate <=> D-Ribulose 5-phosphate. D-Ribulose 5-phosphate <=> D-Xylulose 5-phosphate (R01529, EC 5.1.3.1). Catalysed by ribulose-phosphate 3-epimerase: rpe (MCA2582).
5) D-Ribulose 5-phosphate <=> D-Ribose 5-phosphate. D-Ribose 5-phosphate <=> D-Ribulose 5-phosphate (R01056, EC 5.3.1.6). Catalysed by ribose 5-phosphate isomerase A: rpiA (MCA0355); ribose 5-phosphate isomerase B: rpiB (MCA0043).

## Formaldehyde assimilation, ribulose monophosphate pathway (module M00345, complete in this genome)
1) D-Ribulose 5-phosphate + Formaldehyde <=> D-arabino-Hex-3-ulose 6-phosphate (R05338, EC 4.1.2.43). Catalysed by 3-hexulose-6-phosphate synthase: MCA3043, MCA3049; 3-hexulose-6-phosphate synthase / 6-phospho-3-hexuloisomerase: MCA2738.
2) D-arabino-Hex-3-ulose 6-phosphate <=> D-Fructose 6-phosphate (R05339, EC 5.3.1.27). Catalysed by 6-phospho-3-hexuloisomerase: MCA3044, MCA3050; 3-hexulose-6-phosphate synthase / 6-phospho-3-hexuloisomerase: MCA2738.
3) D-Fructose 6-phosphate <=> D-Fructose 1,6-bisphosphate. ATP + D-Fructose 6-phosphate <=> ADP + D-Fructose 1,6-bisphosphate (R00756, EC 2.7.1.11). Catalysed by ATP-dependent phosphofructokinase / diphosphate-dependent phosphofructokinase: MCA1251.
4) D-Fructose 1,6-bisphosphate <=> D-Glyceraldehyde 3-phosphate. D-Fructose 1,6-bisphosphate <=> Glycerone phosphate + D-Glyceraldehyde 3-phosphate (R01068, EC 4.1.2.13). Catalysed by fructose-bisphosphate aldolase, class II: fbaA-1 (MCA3041), fbaA-2 (MCA3047).

## Citrate cycle, first carbon oxidation, oxaloacetate => 2-oxoglutarate (module M00010, complete in this genome)
1) Oxaloacetate + Acetyl-CoA => Citrate. Citrate + CoA <=> Acetyl-CoA + H2O + Oxaloacetate (R00351, EC 2.3.3.1). Catalysed by citrate synthase: gltA (MCA0847).
2) Citrate => Isocitrate. Citrate <=> cis-Aconitate + H2O (R01325, EC 4.2.1.3). Catalysed by aconitate hydratase 2 / 2-methylisocitrate dehydratase: MCA2485. Then: Isocitrate <=> cis-Aconitate + H2O (R01900, EC 4.2.1.3). Catalysed by aconitate hydratase 2 / 2-methylisocitrate dehydratase: MCA2485. Alternatively: Citrate <=> Isocitrate (R01324, EC 4.2.1.3). Catalysed by aconitate hydratase 2 / 2-methylisocitrate dehydratase: MCA2485.
3) Isocitrate => 2-Oxoglutarate. Isocitrate + NAD+ <=> 2-Oxoglutarate + CO2 + NADH + H+ (R00709, EC 1.1.1.41). Catalysed by isocitrate dehydrogenase (NAD+): MCA3071.

## Proline biosynthesis, glutamate => proline (module M00015, complete in this genome)
1) L-Glutamate => L-Glutamyl 5-phosphate. ATP + L-Glutamate <=> ADP + L-Glutamyl 5-phosphate (R00239, EC 2.7.2.11). Catalysed by glutamate 5-kinase: proB (MCA2249).
2) L-Glutamyl 5-phosphate => L-Glutamate 5-semialdehyde. L-Glutamate 5-semialdehyde + Orthophosphate + NADP+ <=> L-Glutamyl 5-phosphate + NADPH + H+ (R03313, EC 1.2.1.41). Catalysed by glutamate-5-semialdehyde dehydrogenase: proA (MCA1880).
3) L-Glutamate 5-semialdehyde => (S)-1-Pyrroline-5-carboxylate. L-Glutamate 5-semialdehyde <=> (S)-1-Pyrroline-5-carboxylate + H2O (R03314). Non-enzymatic.
4) (S)-1-Pyrroline-5-carboxylate => L-Proline. L-Proline + NADP+ <=> (S)-1-Pyrroline-5-carboxylate + NADPH + H+ (R01251, EC 1.5.1.2). Catalysed by pyrroline-5-carboxylate reductase: proC (MCA1535).

## Arginine biosynthesis, ornithine => arginine (module M00844, complete in this genome)
1) Carbamoyl phosphate + L-Ornithine => L-Citrulline. Carbamoyl phosphate + L-Ornithine <=> Orthophosphate + L-Citrulline (R01398, EC 2.1.3.3). Catalysed by ornithine carbamoyltransferase: atpD-2 (MCA2080).
2) L-Citrulline + L-Aspartate => N-(L-Arginino)succinate. ATP + L-Citrulline + L-Aspartate <=> AMP + Diphosphate + N-(L-Arginino)succinate (R01954, EC 6.3.4.5). Catalysed by argininosuccinate synthase: argG (MCA1099).
3) N-(L-Arginino)succinate => L-Arginine + Fumarate. N-(L-Arginino)succinate <=> Fumarate + L-Arginine (R01086, EC 4.3.2.1). Catalysed by argininosuccinate lyase: argH (MCA1248).

## Cysteine biosynthesis, serine => cysteine (module M00021, complete in this genome)
1) L-Serine => O-Acetyl-L-serine. L-Serine + Acetyl-CoA <=> O-Acetyl-L-serine + CoA (R00586, EC 2.3.1.30). Catalysed by serine O-acetyltransferase: MCA1436, cysE-1 (MCA1830), cysE-2 (MCA2611).
2) O-Acetyl-L-serine + Hydrogen sulfide => L-Cysteine. O-Acetyl-L-serine + Hydrogen sulfide <=> L-Cysteine + Acetate (R00897, EC 2.5.1.47). Catalysed by cysteine synthase: cysK (MCA1022).

## Methionine biosynthesis, aspartate => homoserine => methionine (module M00017, partly present)
1) L-Aspartate => 4-Phospho-L-aspartate. Reaction R00480 (MCA0390), as in step 1 of module M00016.
2) 4-Phospho-L-aspartate => L-Aspartate 4-semialdehyde. Reaction R02291 (asd), as in step 2 of module M00016.
3) L-Aspartate 4-semialdehyde => L-Homoserine. L-Homoserine + NAD+ <=> L-Aspartate 4-semialdehyde + NADH + H+ (R01773, EC 1.1.1.3). Catalysed by homoserine dehydrogenase: hom (MCA0597). Alternatively: L-Homoserine + NADP+ <=> L-Aspartate 4-semialdehyde + NADPH + H+ (R01775, EC 1.1.1.3). Catalysed by homoserine dehydrogenase: hom.
4) L-Homoserine => O-Succinyl-L-homoserine. Succinyl-CoA + L-Homoserine <=> CoA + O-Succinyl-L-homoserine (R01777, EC 2.3.1.46). Catalysed by homoserine O-succinyltransferase/O-acetyltransferase: MCA1876.
5) O-Succinyl-L-homoserine => L-Cystathionine. Reaction R03260. No gene is listed for this step.
6) From the product of step 3: L-Homoserine => O-Phospho-L-homoserine. Reaction R01771. No gene is listed for this step.
7) O-Phospho-L-homoserine => L-Cystathionine. Reaction R13363. No gene is listed for this step.
8) L-Cystathionine => L-Homocysteine. L-Cystathionine + H2O <=> L-Homocysteine + Ammonia + Pyruvate (R01286, EC 4.4.1.13). Catalysed by cysteine-S-conjugate beta-lyase: MCA1021.
9) L-Homocysteine => L-Methionine. 5-Methyltetrahydrofolate + L-Homocysteine <=> Tetrahydrofolate + L-Methionine (R00946, EC 2.1.1.13). Catalysed by 5-methyltetrahydrofolate--homocysteine methyltransferase: metH (MCA1545). Alternatively: 5-Methyltetrahydropteroyltri-L-glutamate + L-Homocysteine <=> Tetrahydropteroyltri-L-glutamate + L-Methionine (R04405, EC 2.1.1.14). Catalysed by 5-methyltetrahydropteroyltriglutamate--homocysteine methyltransferase: metE (MCA2260).

## Tyrosine biosynthesis, chorismate => HPP => tyrosine (module M00025, partly present)
1) Chorismate <=> Prephenate (R01715, EC 5.4.99.5). Catalysed by chorismate mutase / prephenate dehydratase: pheA (MCA1418).
2) Prephenate => 3-(4-Hydroxyphenyl)pyruvate. Prephenate + NAD+ <=> 3-(4-Hydroxyphenyl)pyruvate + CO2 + NADH + H+ (R01728, EC 1.3.1.12). Catalysed by prephenate dehydrogenase: tyrA (MCA1416).
3) 3-(4-Hydroxyphenyl)pyruvate => L-Tyrosine. L-Tyrosine + 2-Oxoglutarate <=> 3-(4-Hydroxyphenyl)pyruvate + L-Glutamate (R00734, EC 2.6.1.1, 2.6.1.9). Catalysed by aspartate aminotransferase: MCA2202; histidinol-phosphate aminotransferase: hisC-1, hisC-2.

## Isoleucine biosynthesis, pyruvate => 2-oxobutanoate (module M00535, partly present)
1) Pyruvate => (R)-2-Methylmalate. Reaction R07399. No gene is listed for this step.
2) (R)-2-Methylmalate => 2-Methylmaleate. (R)-2-Methylmalate <=> 2-Methylmaleate + H2O (R03896, EC 4.2.1.35). Catalysed by 3-isopropylmalate/(R)-2-methylmalate dehydratase large subunit: leuC (MCA2065); 3-isopropylmalate/(R)-2-methylmalate dehydratase small subunit: leuD (MCA2064).
3) 2-Methylmaleate => D-erythro-3-Methylmalate. 2-Methylmaleate + H2O <=> D-erythro-3-Methylmalate (R03898, EC 4.2.1.35). Catalysed by 3-isopropylmalate/(R)-2-methylmalate dehydratase large subunit: leuC; 3-isopropylmalate/(R)-2-methylmalate dehydratase small subunit: leuD.
4) D-erythro-3-Methylmalate => 2-Oxobutanoate. 2-Oxobutanoate + CO2 + NADH + H+ <=> D-erythro-3-Methylmalate + NAD+ (R00994, EC 1.1.1.85). Catalysed by 3-isopropylmalate dehydrogenase: leuB (MCA2063).

## Serine biosynthesis, glycerate-3P => serine (module M00020, partly present)
1) 3-Phospho-D-glycerate <=> 3-Phosphonooxypyruvate. Reaction R01513. No gene is listed for this step.
2) 3-Phosphonooxypyruvate <=> O-Phospho-L-serine. O-Phospho-L-serine + 2-Oxoglutarate <=> 3-Phosphonooxypyruvate + L-Glutamate (R04173, EC 2.6.1.52). Catalysed by phosphoserine aminotransferase: serC (MCA1420).
3) O-Phospho-L-serine => L-Serine. O-Phospho-L-serine + H2O <=> L-Serine + Orthophosphate (R00582, EC 3.1.3.3). Catalysed by phosphoserine phosphatase: serB (MCA1267).

## Further reactions
- N-Acetyl-L-citrulline => L-Citrulline. N-Acetyl-L-citrulline + H2O <=> Acetate + L-Citrulline (R09107, EC 3.5.1.16). Catalysed by acetylornithine deacetylase: argE.
- L-Threonine => 2-Oxobutanoate. L-Threonine <=> 2-Oxobutanoate + Ammonia (R00996, EC 4.3.1.19). Catalysed by threonine dehydratase: ilvA (MCA0354).
- L-Methionine => S-Adenosyl-L-methionine. Orthophosphate + Diphosphate + S-Adenosyl-L-methionine <=> ATP + L-Methionine + H2O (R00177, EC 2.5.1.6). Catalysed by S-adenosylmethionine synthetase: metK-1 (MCA0139), metK-2 (MCA0450).
- S-Adenosyl-L-homocysteine => S-Ribosyl-L-homocysteine. S-Adenosyl-L-homocysteine + H2O <=> S-Ribosyl-L-homocysteine + Adenine (R00194, EC 3.2.2.9). Catalysed by adenosylhomocysteine nucleosidase: MCA0811.
- O-Phospho-L-homoserine => L-Threonine. O-Phospho-L-homoserine + H2O <=> L-Threonine + Orthophosphate (R01466, EC 4.2.3.1). Catalysed by threonine synthase: thrC (MCA0596).
- Prephenate => Phenylpyruvate. Prephenate <=> Phenylpyruvate + H2O + CO2 (R01373, EC 4.2.1.51). Catalysed by chorismate mutase / prephenate dehydratase: pheA.
- Phenylpyruvate => L-Phenylalanine. L-Phenylalanine + 2-Oxoglutarate <=> Phenylpyruvate + L-Glutamate (R00694, EC 2.6.1.1, 2.6.1.9). Catalysed by aspartate aminotransferase: MCA2202; histidinol-phosphate aminotransferase: hisC-1, hisC-2.
- L-Arogenate => L-Phenylalanine. L-Arogenate <=> L-Phenylalanine + H2O + CO2 (R00691, EC 4.2.1.51). Catalysed by chorismate mutase / prephenate dehydratase: pheA.
- D-Ribose 5-phosphate => 5-Phospho-alpha-D-ribose 1-diphosphate. ATP + D-Ribose 5-phosphate <=> AMP + 5-Phospho-alpha-D-ribose 1-diphosphate (R01049, EC 2.7.6.1). Catalysed by ribose-phosphate pyrophosphokinase: prsA (MCA1056), MCA1716.
- 3-Methyl-2-oxobutanoic acid => alpha-Isopropylmalate. alpha-Isopropylmalate + CoA <=> Acetyl-CoA + 3-Methyl-2-oxobutanoic acid + H2O (R01213, EC 2.3.3.13). Catalysed by 2-isopropylmalate synthase: leuA (MCA2275).
- alpha-Isopropylmalate => (2R,3S)-3-Isopropylmalate. (2R,3S)-3-Isopropylmalate <=> alpha-Isopropylmalate (R10170, EC 4.2.1.33). Catalysed by 3-isopropylmalate/(R)-2-methylmalate dehydratase large subunit: leuC; 3-isopropylmalate/(R)-2-methylmalate dehydratase small subunit: leuD.
- (2R,3S)-3-Isopropylmalate => 4-Methyl-2-oxopentanoate. (2R,3S)-3-Isopropylmalate + NAD+ <=> 4-Methyl-2-oxopentanoate + CO2 + NADH + H+ (R10052, EC 1.1.1.85). Catalysed by 3-isopropylmalate dehydrogenase: leuB.
- L-Aspartate <=> Oxaloacetate. L-Aspartate + 2-Oxoglutarate <=> Oxaloacetate + L-Glutamate (R00355, EC 2.6.1.1). Catalysed by aspartate aminotransferase: MCA2202.
- L-Aspartate => L-Asparagine. ATP + L-Aspartate + L-Glutamine + H2O <=> AMP + Diphosphate + L-Asparagine + L-Glutamate (R00578, EC 6.3.5.4). Catalysed by asparagine synthase (glutamine-hydrolysing): MCA0472, MCA0542, MCA2127.
- L-Glutamate => L-Glutamine. ATP + L-Glutamate + Ammonia <=> ADP + Orthophosphate + L-Glutamine (R00253, EC 6.3.1.2). Catalysed by glutamine synthetase: glnA (MCA1677).
- L-Glutamine => L-Glutamate. 2 L-Glutamate + NADP+ <=> L-Glutamine + 2-Oxoglutarate + NADPH + H+ (R00114, EC 1.4.1.13). Catalysed by glutamate synthase (NADPH) small chain: gltD (MCA2040).
- Glycine <=> L-Serine. 5,10-Methylenetetrahydrofolate + Glycine + H2O <=> Tetrahydrofolate + L-Serine (R00945, EC 2.1.2.1). Catalysed by glycine hydroxymethyltransferase: glyA (MCA1660).
- L-Serine => Pyruvate. L-Serine <=> Pyruvate + Ammonia (R00220, EC 4.3.1.19). Catalysed by threonine dehydratase: ilvA.
- (S)-1-Pyrroline-5-carboxylate => L-Proline. L-Proline + NAD+ <=> (S)-1-Pyrroline-5-carboxylate + NADH + H+ (R01248, EC 1.5.1.2). Catalysed by pyrroline-5-carboxylate reductase: proC.
- O-Phospho-L-serine => L-Cysteine. O-Phospho-L-serine + Hydrogen sulfide <=> L-Cysteine + Orthophosphate (R07274, EC 2.5.1.47). Catalysed by cysteine synthase: cysK.
- O-Acetyl-L-serine => S-Sulfo-L-cysteine. O-Acetyl-L-serine + Thiosulfate <=> S-Sulfo-L-cysteine + Acetate (R03132, EC 2.5.1.144). Catalysed by S-sulfo-L-cysteine synthase (O-acetyl-L-serine-dependent): cysM (MCA1899).
- L-Histidinol => L-Histidine. L-Histidinol + 2 NAD+ + H2O <=> L-Histidine + 2 NADH + 2 H+ (R01158, EC 1.1.1.23). Catalysed by histidinol dehydrogenase: hisD.
- L-Leucine <=> 4-Methyl-2-oxopentanoate. L-Leucine + 2-Oxoglutarate <=> 4-Methyl-2-oxopentanoate + L-Glutamate (R01090, EC 2.6.1.42). Catalysed by branched-chain amino acid aminotransferase: ilvE.

## Modules complete in this genome
- Valine/isoleucine biosynthesis, pyruvate => valine / 2-oxobutanoate => isoleucine (M00019)
- Cysteine biosynthesis, serine => cysteine (M00021)
- Shikimate pathway, phosphoenolpyruvate + erythrose-4P => chorismate (M00022)
- Tryptophan biosynthesis, chorismate => tryptophan (M00023)
- Histidine biosynthesis, PRPP => histidine (M00026)
- Ornithine biosynthesis, glutamate => ornithine (M00028)
- Formaldehyde assimilation, ribulose monophosphate pathway (M00345)
- Citrate cycle, first carbon oxidation, oxaloacetate => 2-oxoglutarate (M00010)
- Glycolysis, core module involving three-carbon compounds (M00002)
- PRPP biosynthesis, ribose-5P => PRPP (M00005)
- Pentose phosphate pathway, non-oxidative phase, fructose-6P => ribose-5P (M00007)
- Proline biosynthesis, glutamate => proline (M00015)
- Lysine biosynthesis, succinyl-DAP pathway, aspartate => lysine (M00016)
- Isoleucine biosynthesis, threonine => 2-oxobutanoate => isoleucine (M00570)
- Pentose phosphate pathway, archaea, fructose-6P => ribose-5P (M00580)
- Leucine biosynthesis, 2-oxoisovalerate => 2-oxoisocaproate (M00432)
- Arginine biosynthesis, ornithine => arginine (M00844)
